One subsystem of GCA_003315195.1 (dienerlab/2026_strain_course), a genome-scale metabolic model of an organism or community that the file does not name: 5 reactions and 1 gene.

1. 4a-hydroxytetrahydrobiopterin hydro-lyase, EC 4.2.1.96
   4a-Hydroxytetrahydrobiopterin <=> H2O + Dihydrobiopterin  (cytosol)

2. 5,6,7,8-tetrahydrobiopterin:NAD+ oxidoreductase, EC 1.5.1.34
   H+ + NADH + Dihydrobiopterin <=> NAD + Tetrahydrobiopterin  (cytosol)
   Genes: QNRV01000022_1_16

3. 5,6,7,8-tetrahydrobiopterin:NADP+ oxidoreductase, EC 1.5.1.34
   H+ + NADPH + Dihydrobiopterin <=> NADP + Tetrahydrobiopterin  (cytosol)
   Genes: QNRV01000022_1_16

4. 5,6,7,8-tetrahydropteridine:NAD+ oxidoreductase, EC 1.5.1.34
   NAD + Tetrahydropteridine <=> H+ + NADH + Dihydropteridine  (cytosol)
   Genes: QNRV01000022_1_16

5. 5,6,7,8-tetrahydropteridine:NADP+ oxidoreductase, EC 1.5.1.34
   NADP + Tetrahydropteridine <=> H+ + NADPH + Dihydropteridine  (cytosol)
   Genes: QNRV01000022_1_16

Subsystem: tetrahydropteridine recycling